One subsystem of AGORA2 Variovorax paradoxus B4, a genome-scale metabolic model of Variovorax paradoxus B4, version 2.01: 5 reactions and 12 genes.

reaction | equation | compartment | EC | gene rule | PMID
8-amino-7-oxononanoate synthase | L-alanine + H+ + Pimeloyl-CoA ⇌ 8-Amino-7-oxononanoate + CO2 + CoA | cytosol | 2.3.1.47 | VAPA_RS13495 | -
adenosylmethionine-8-amino-7-oxononanoate transaminase | 8-Amino-7-oxononanoate + S-Adenosyl-L-methionine ⇌ S-Adenosyl-4-methylthio-2-oxobutanoate + 7,8-Diaminononanoate | cytosol | 2.6.1.62 | VAPA_RS13500 or VAPA_RS26715 or VAPA_RS18380 or VAPA_RS28390 | -
dethiobiotin synthase | ATP + CO2 + 7,8-Diaminononanoate → ADP + Dethiobiotin + 3 H+ + phosphate | cytosol | 6.3.3.3 | VAPA_RS13490 | -
Biotin synthase | S-Adenosyl-L-methionine + Dethiobiotin + Sulfur → Biotin + 5-Deoxyadenosine + H+ + L-methionine | cytosol | 2.8.1.6 | VAPA_RS11320 | -
biotin-carboxyl-carrier-protein:carbon-dioxide ligase (ADP-forming) | Holocarboxylase (biotin covalent bound to Lys residue of apoC) + ATP + Bicarbonate → ADP + Carboxybiotin-carboxyl-carrier protein + H+ + phosphate | cytosol | - | unknown gene and (VAPA_RS30670 or VAPA_RS04955 or VAPA_RS01950) and unknown gene and (VAPA_RS04950 or VAPA_RS30675) | -

Subsystem: Biotin metabolism